Pyruvate metabolism in an organism or community that the file does not name
Subsystem of lista-GEM (LabFisUFV/lista-GEM), a genome-scale metabolic model of an organism or community that the file does not name. It holds 39 reactions and 48 genes.
The model file names no subsystems; reactions are grouped by the subsystem or pathway that their identifiers have in BiGG, VMH, KEGG or MetaCyc, so a group may be only a fragment of its pathway.

- acetate + ATP + CoA → acetyl-CoA + AMP + diphosphate in the nucleus. acetyl-CoA synthetase nuclear (EC 6.2.1.1), encoded by ODQ74542.1. Included by getModelFromHomology
- 2-oxoglutarate + acetyl-CoA + H2O → CoA + H+ + homocitrate in the nucleus. homocitrate synthase (EC 2.3.3.14), encoded by ODQ74531.1. Included by getModelFromHomology
- acetaldehyde + H2O + NAD → acetate + 2 H+ + NADH in the mitochondrion. aldehyde dehydrogenase (acetylaldehyde, NAD) (EC 1.2.1.5), encoded by ODQ69191.1 or ODQ69510.1 or ODQ70419.1 or ODQ71777.1 or ODQ72007.1 or ODQ73381.1 or ODQ75322.1. Included by getModelFromHomology
- acetate + ATP + CoA → acetyl-CoA + AMP + diphosphate in the mitochondrion. acetyl-CoA synthetase (EC 6.2.1.1), encoded by ODQ74542.1. Included by getModelFromHomology
- 3-methyl-2-oxobutanoate + acetyl-CoA + H2O → 2-isopropylmalate + CoA + H+ in the mitochondrion. 2-isopropylmalate synthase (EC 2.3.3.13), encoded by ODQ71171.1. Included by getModelFromHomology
- 2 acetyl-CoA → acetoacetyl-CoA + CoA in the mitochondrion. acetyl-CoA C-acetyltransferase (EC 2.3.1.9), encoded by ODQ70042.1 or ODQ73140.1 or ODQ74452.1 or ODQ76795.1. Included by getModelFromHomology
- acetyl-CoA + ATP + bicarbonate → ADP + H+ + malonyl-CoA + phosphate in the mitochondrion. acetyl-Coa carboxylase (EC 6.3.4.14, 6.4.1.2), encoded by ODQ72018.1. Included by getModelFromHomology
- acetyl-CoA + H2O → acetate + CoA + H+ in the mitochondrion. acetyl-CoA hydrolase (EC 3.1.2.1), encoded by ODQ73083.1. Included by getModelFromHomology
- acetate + succinyl-CoA ⇌ acetyl-CoA + succinate in the mitochondrion. succinyl-CoA:acetate CoA transferase (EC 3.1.2.1), encoded by ODQ73083.1. Included by getModelFromHomology
- 2-oxoglutarate + acetyl-CoA + H2O → CoA + H+ + homocitrate in the mitochondrion. homocitrate synthase (EC 2.3.3.14), encoded by ODQ74531.1. Included by getModelFromHomology
- acetaldehyde + H2O + NADP(+) → acetate + 2 H+ + NADPH in the mitochondrion. aldehyde dehydrogenase (acetylaldehyde, NADP) (EC 1.2.1.5), encoded by ODQ69191.1 or ODQ69510.1 or ODQ70419.1 or ODQ71777.1 or ODQ72007.1 or ODQ73381.1 or ODQ75322.1. Included by getModelFromHomology
- H2O + indol-3-ylacetaldehyde + NAD → 2 H+ + indole-3-acetate + NADH in the mitochondrion. aldehyde dehydrogenase (indole-3-acetaldehyde, NAD) (EC 1.2.1.5), encoded by ODQ69191.1 or ODQ69510.1 or ODQ70419.1 or ODQ71777.1 or ODQ72007.1 or ODQ73381.1 or ODQ75322.1. Included by getModelFromHomology
- H2O + indol-3-ylacetaldehyde + NADP(+) → 2 H+ + indole-3-acetate + NADPH in the mitochondrion. aldehyde dehydrogenase (indole-3-acetaldehyde, NADP) (EC 1.2.1.5), encoded by ODQ69191.1 or ODQ69510.1 or ODQ70419.1 or ODQ71777.1 or ODQ72007.1 or ODQ73381.1 or ODQ75322.1. Included by getModelFromHomology
- 4-aminobutanal + H2O + NAD → gamma-aminobutyrate + 2 H+ + NADH in the mitochondrion. Aminobutyraldehyde dehydrogenase (EC 1.2.1.5), encoded by ODQ69191.1 or ODQ69510.1 or ODQ70419.1 or ODQ71777.1 or ODQ72007.1 or ODQ73381.1 or ODQ75322.1. Included by getModelFromHomology
- fumarate + H2O ⇌ (S)-malate in the mitochondrion. fumarase (EC 4.2.1.2), encoded by ODQ76133.1. Included by getModelFromHomology
- (S)-malate + NAD ⇌ H+ + NADH + oxaloacetate in the mitochondrion. malate dehydrogenase (EC 1.1.1.37), encoded by ODQ71211.1 or ODQ72602.1. Included by getModelFromHomology
- (S)-malate + NAD → CO2 + NADH + pyruvate in the mitochondrion. malic enzyme (NAD) (EC 1.1.1.38), encoded by ODQ72042.1. Included by getModelFromHomology
- CoA + NAD + pyruvate → acetyl-CoA + CO2 + NADH in the mitochondrion. pyruvate dehydrogenase (EC 1.2.4.1, 1.8.1.4, 2.3.1.12), encoded by ODQ70549.1 and ODQ74985.1 and ODQ76554.1 and ODQ71639.1 and ODQ75009.1. Included by getModelFromHomology
- fumarate + H2O ⇌ (S)-malate in the cytoplasm. fumarase, cytoplasmic (EC 4.2.1.2), encoded by ODQ76133.1. Included by getModelFromHomology
- (S)-malate + NAD ⇌ H+ + NADH + oxaloacetate in the cytoplasm. malate dehydrogenase, cytoplasmic (EC 1.1.1.37), encoded by ODQ71211.1 or ODQ72602.1. Included by getModelFromHomology
- ATP + oxaloacetate → ADP + CO2 + phosphoenolpyruvate in the cytoplasm. phosphoenolpyruvate carboxykinase (EC 4.1.1.49), encoded by ODQ75488.1. Included by getModelFromHomology
- ADP + H+ + phosphoenolpyruvate → ATP + pyruvate in the cytoplasm. pyruvate kinase (EC 2.7.1.40), encoded by ODQ76269.1. Included by getModelFromHomology
- ATP + bicarbonate + pyruvate → ADP + H+ + oxaloacetate + phosphate in the cytoplasm. pyruvate carboxylase (EC 6.4.1.1), encoded by ODQ71719.1 or ODQ71781.1 or ODQ73523.1. Included by getModelFromHomology
- (R)-S-lactoylglutathione + H2O → (R)-lactate + glutathione + H+ in the mitochondrion. hydroxyacylglutathione hydrolase (EC 3.1.2.6), encoded by ODQ75914.1. Included by getModelFromHomology
- H+ + methylglyoxal + NADPH → (S)-lactaldehyde + NADP(+) in the cytoplasm. L-lactaldehyde:NADP+ 1-oxidoreductase (EC 1.1.1.-, 1.1.1.21, 1.1.1.265, 1.1.1.283), encoded by ODQ68886.1 or ODQ69053.1 or ODQ69632.1 or ODQ70211.1 or ODQ70901.1 or ODQ71493.1 or ODQ71580.1 or ODQ73518.1 or ODQ74579.1 or ODQ75295.1 or ODQ76080.1 or ODQ76344.1. Included by getModelFromHomology
- acetaldehyde + H2O + NADP(+) → acetate + 2 H+ + NADPH in the cytoplasm. aldehyde dehydrogenase (acetaldehyde, NADP) (EC 1.2.1.4), encoded by ODQ69191.1 or ODQ69510.1 or ODQ70419.1 or ODQ72007.1 or ODQ73381.1 or ODQ75322.1. Included by getModelFromHomology
- acetate + ATP + CoA → acetyl-CoA + AMP + diphosphate in the cytoplasm. acetyl-CoA synthetase (EC 6.2.1.1), encoded by ODQ74542.1. Included by getModelFromHomology
- 3-methyl-2-oxobutanoate + acetyl-CoA + H2O → 2-isopropylmalate + CoA + H+ in the cytoplasm. 2-isopropylmalate synthase (EC 2.3.3.13), encoded by ODQ71171.1. Included by getModelFromHomology
- 2 acetyl-CoA → acetoacetyl-CoA + CoA in the cytoplasm. acetyl-CoA C-acetyltransferase (EC 2.3.1.9), encoded by ODQ70042.1 or ODQ73140.1 or ODQ74452.1 or ODQ76795.1. Included by getModelFromHomology
- acetyl-CoA + ATP + bicarbonate → ADP + H+ + malonyl-CoA + phosphate in the cytoplasm. acetyl-CoA carboxylase, reaction (EC 6.3.4.14), encoded by ODQ75673.1 and ODQ72018.1. Included by getModelFromHomology
- acetyl-CoA + glyoxylate + H2O → (S)-malate + CoA + H+ in the cytoplasm. malate synthase (EC 2.3.3.9), encoded by ODQ71705.1. Included by getModelFromHomology
- H2O + indol-3-ylacetaldehyde + NADP(+) → 2 H+ + indole-3-acetate + NADPH in the cytoplasm. aldehyde dehydrogenase (indole-3-acetaldehyde, NADP) (EC 1.2.1.4), encoded by ODQ69191.1 or ODQ69510.1 or ODQ70419.1 or ODQ72007.1 or ODQ73381.1 or ODQ75322.1. Included by getModelFromHomology
- acetyl-CoA + glyoxylate + H2O → (S)-malate + CoA + H+ in the peroxisome. malate synthase (EC 2.3.3.9), encoded by ODQ71705.1. Included by getModelFromHomology
- (S)-malate + NAD ⇌ H+ + NADH + oxaloacetate in the peroxisome. malate dehydrogenase, peroxisomal (EC 1.1.1.37), encoded by ODQ71211.1 or ODQ72602.1. Included by getModelFromHomology
- dihydrolipoamide + NAD → H+ + lipoamide + NADH in the mitochondrion. glycine-cleavage complex (lipoamide) (EC 1.2.4.2, 1.4.4.2, 1.8.1.4, 2.1.2.10, 2.3.1.61), encoded by (ODQ72966.1 and ODQ76554.1 and ODQ74141.1) or (ODQ72966.1 and ODQ76554.1 and ODQ74141.1) or ODQ74141.1. Included by getModelFromHomology
- 2-oxoglutarate + H+ + lipoamide → CO2 + S(8)-succinyldihydrolipoamide in the mitochondrion. oxoglutarate dehydrogenase (lipoamide) (EC 1.2.4.2, 1.8.1.4, 2.3.1.61), encoded by ODQ72966.1 and ODQ76554.1 and ODQ74141.1. Included by getModelFromHomology
- CoA + S(8)-succinyldihydrolipoamide → dihydrolipoamide + succinyl-CoA in the mitochondrion. oxoglutarate dehydrogenase (dihydrolipoamide S-succinyltransferase) (EC 1.2.4.2, 1.8.1.4, 2.3.1.61), encoded by ODQ72966.1 and ODQ76554.1 and ODQ74141.1. Included by getModelFromHomology
- (R)-S-lactoylglutathione + H2O → (R)-lactate + glutathione + H+ in the cytoplasm. hydroxyacylglutathione hydrolase (EC 3.1.2.6), encoded by ODQ75914.1. Included by getModelFromHomology
- glutathione + methylglyoxal → (R)-S-lactoylglutathione in the cytoplasm. lactoylglutathione lyase (EC 4.4.1.5), encoded by ODQ71096.1. Identified from homology to Yarrowia lipolytica